Path2Models BMID000000140927: Selenocompound metabolism
Organism: Streptococcus pyogenes serotype M2 (strain MGAS10270)
6 reactions and 6 genes.
The model assigns no subsystems; reactions are grouped by the KEGG pathway of their KEGG reaction, so a group may be only a fragment of its pathway. Arrows are two-way because the pipeline did not curate directions.

reaction | equation | compartment | EC | gene rule | PMID
Hydrogen selenide:NADP+ oxidoreductase | 2 H(+) + 3 H2O + 3 NADP(+) + hydrogen selenide ⇌ 5 H(+) + selenous acid + 3 NADPH | intracellular | 1.8.1.2, 1.8.1.9 | MGAS10270_Spy0716 or MGAS10270_Spy1477 | -
Selenomethionine:tRNAMet ligase (AMP-forming) | diphosphate(3-) + AMP + Sem-tRNA(Met) ⇌ L-selenomethionine + ATP + tRNA(Met) | intracellular | 6.1.1.10 | MGAS10270_Spy0343 | -
L-selenocysteine selenide-lyase (L-alanine-forming) | H(+) + L-alanine zwitterion + an oxidized electron acceptor + hydrogen selenide ⇌ AH2 + L-selenocysteine zwitterion | intracellular | 4.4.1.16 | MGAS10270_Spy0244 | -
Se-methyl-L-selenocysteine methaneselenol-lyase (deaminating; pyruvate-forming) | H2O + Se-methyl-L-selenocysteine zwitterion ⇌ NH4(+) + pyruvate + methylselenol | intracellular | 4.4.1.16 | MGAS10270_Spy0244 | -
methaneselenol:NADP+ oxidoreductase | 2 H2O + 2 NADP(+) + methylselenol ⇌ 2 H(+) + Methylselenic acid + 2 NADPH | intracellular | 1.8.1.9 | MGAS10270_Spy0716 or MGAS10270_Spy1477 | -
Selenocystathionine L-homocysteine-lyase (deaminating) | 2 H(+) + NH4(+) + pyruvate + selenohomocysteine ⇌ 2 H(+) + L-selenocystathionine + H2O | intracellular | 4.4.1.8 | MGAS10270_Spy0148 or MetaCyc_GHYF_195_MONOMER | -